EMBL GEMs Clostridium saccharoperbutylacetonicum N1 4 HMT: Glyoxylate and dicarboxylate metabolism
Organism: Clostridium saccharoperbutylacetonicum N1 4 HMT
3 reactions and 4 genes.
The model file names no subsystems; reactions are grouped by the subsystem or pathway that their identifiers have in BiGG, VMH, KEGG or MetaCyc, so a group may be only a fragment of its pathway.

reaction | equation | compartment | EC | gene rule | PMID
Glycolate oxidase | Glycolate + O2 → Glyoxylate + Hydrogen peroxide | cytosol | 1.1.3.15 | WP_015390495.1 or WP_015392028.1 | -
Glyoxylate oxidase | Glyoxylate + H2O + NAD+ → 2 H+ + NADH + Oxalate | cytosol | - | WP_015393929.1 | -
Glycine oxidase | Glycine + H2O + O2 → Glyoxylate + Hydrogen peroxide + Ammonium | cytosol | 1.4.3.19, 1.4.3.3 | WP_015394970.1 | -